Starch and sucrose metabolism in Porphyromonas uenonis 60 3
Subsystem of AGORA2 Porphyromonas uenonis 60 3, a genome-scale metabolic model of Porphyromonas uenonis 60 3, version 2.01. It holds 8 reactions and 5 genes.
Reactions are grouped by the subsystem they have in other AGORA2 strains.

- Glycogen + hydrogenphosphate → D-Glucose 1-phosphate in the cytoplasm. glycogen phosphorylase, encoded by g.2611.peg.314.
- 3-Phospho-D-glyceroyl phosphate + D-Glucose 1-phosphate ⇌ 3-Phospho-D-glycerate + Alpha-D-Glucose 1,6-bisphosphate in the cytoplasm. 3 phospho D glyceroyl phosphate alpha D glucose 1 phosphate 6 phosphotransferase, encoded by g.2611.peg.1647.
- Trehalose ⇌ Maltose in the cytoplasm. maltose trehalose isomerase (EC 5.4.99.16), encoded by g.2611.peg.1546.
- Maltose + maltotriose → D-glucose + Maltotetraose in the cytoplasm. Amylomaltase (maltotriose) (EC 2.4.1.25), encoded by g.2611.peg.666.
- Maltose + Maltotetraose → D-glucose + maltopentaose in the cytoplasm. Amylomaltase (maltotetraose) (EC 2.4.1.25), encoded by g.2611.peg.666.
- Maltose + maltopentaose → D-glucose + Maltohexaose in the cytoplasm. Amylomaltase (maltopentaose) (EC 2.4.1.25), encoded by g.2611.peg.666.
- Maltose + Maltohexaose → D-glucose + maltoheptaose in the cytoplasm. Amylomaltase (maltohexaose) (EC 2.4.1.25), encoded by g.2611.peg.666.
- Water + Maltose → 2 D-glucose in the cytoplasm. Alpha-Glucosidase (EC 3.2.1.20), encoded by g.2611.peg.819.